596315.3 (emmamglass/ProbioticsAndWomensHealth): Riboflavin metabolism
Organism: Peptostreptococcus stomatis DSM 17678
10 reactions and 11 genes.
The model file names no subsystems; reactions are grouped by the subsystem or pathway that their identifiers have in BiGG, VMH, KEGG or MetaCyc, so a group may be only a fragment of its pathway.
Gene identifiers with a prefix, such as pll:I858_008085, appear to be sequence matches in KEGG and can belong to other species.

1. 5-amino-6-(5-phosphoribitylamino)uracil phosphatase (rxn31834_c), EC 3.1.3.-, 3.1.3.104
   5-Amino-6--5-phosphoribitylaminouracil + H2O -> 4--1-D-Ribitylamino-5-aminouracil + Phosphate  (cytosol)
   Genes: pll:I858_008085 or hli:HLI_13240 or eav:EH197_21455 or afl:Aflv_2156

2. 5-amino-6-(D-ribitylamino)uracil butanedionetransferase (rxn32021_c), EC 2.5.1.78
   4--1-D-Ribitylamino-5-aminouracil + 3-4-dihydroxy-2-butanone4-phosphate -> 2 H2O + Phosphate + H+ + 6-7-Dimethyl-8--1-D-ribityllumazine  (cytosol)
   Genes: csh:Closa_3182

3. 6,7-Dimethyl-8-(1-D-ribityl)lumazine:6,7-dimethyl-8-(1-D-ribityl) (rxn32591_c), EC 2.5.1.9
   2 6-7-Dimethyl-8--1-D-ribityllumazine + H+ -> Riboflavin + 4--1-D-Ribitylamino-5-aminouracil  (cytosol)
   Genes: phx:KGNDJEFE_00999

4. ATP:riboflavin 5'-phosphotransferase (rxn32424_c), EC 2.7.1.26
   Riboflavin + ATP <-> FMN + ADP  (cytosol)
   Genes: clo:HMPREF0868_0253 or cdc:CD196_1177 or sbr:SY1_23010

5. ATP:FMN adenylyltransferase (rxn33129_c), EC 2.7.7.2
   ATP + FMN -> PPi + FAD  (cytosol)
   Genes: clo:HMPREF0868_0253 or cdc:CD196_1177 or sbr:SY1_23010

6. Fmn Hydrolase (rxn38689_c), EC 3.1.3.-, 3.1.3.102, 3.1.3.2
   H2O + FMN -> Phosphate + H+ + Riboflavin  (cytosol)
   Genes: eav:EH197_21455

7. 5-Amino-6-(5-Phosphoribitylamino)Uracil:Nadp+ 1'-Oxidoreductase (rxn33143_c), EC 1.1.1.193
   NADP + 5-Amino-6--5-phosphoribitylaminouracil <-> NADPH + H+ + 5-Amino-6--5-phosphoribosylaminouracil  (cytosol)
   Genes: capr:EQM14_11400

8. 3,4-Dihydroxy-2-butanone 4-phosphate synthase (rxn32814_c), EC 4.1.99.12
   D-Ribulose5-phosphate -> 3-4-dihydroxy-2-butanone4-phosphate + Formate + H+  (cytosol)
   Genes: eel:EUBELI_20112

9. GTP 7,8-8,9-dihydrolase (diphosphate-forming) (rxn32287_c), EC 3.5.4.25
   3 H2O + GTP -> PPi + Formate + 3 H+ + 2,5-Diamino-6-(5'-phosphoribosylamino)-4-pyrimidineone  (cytosol)
   Genes: eel:EUBELI_20112

10. 2,5-Diamino-6-hydroxy-4-(5-phosphoribosylamino)-pyrimidine 2-aminohydrolase (rxn32932_c), EC 3.5.4.26
   2,5-Diamino-6-(5'-phosphoribosylamino)-4-pyrimidineone + H2O + H+ -> 5-Amino-6--5-phosphoribosylaminouracil + NH3  (cytosol)
   Genes: capr:EQM14_11400

Genes: clo:HMPREF0868_0253, cdc:CD196_1177, sbr:SY1_23010, pll:I858_008085, hli:HLI_13240, eav:EH197_21455, afl:Aflv_2156, capr:EQM14_11400, phx:KGNDJEFE_00999, eel:EUBELI_20112, csh:Closa_3182